Phenylalanine, tyrosine and tryptophan biosynthesis in Paracoccus denitrificans
Subsystem of Paracoccus_seperateNitrification_completeMedia (Riemer1818/cattlelyst_models_2021), a genome-scale metabolic model of Paracoccus denitrificans. It holds 19 reactions and 23 genes.
The model file names no subsystems; reactions are grouped by the subsystem or pathway that their identifiers have in BiGG, VMH, KEGG or MetaCyc, so a group may be only a fragment of its pathway.

1. ATP:shikimate 3-phosphotransferase (rxn01739_c0), EC 2.7.1.71
   ATP + Shikimate ⇌ ADP + H+ + 3-phosphoshikimate  (cytosol_0)
   Genes: fig|266.10.peg.3134

2. Phosphoenolpyruvate 3 phosphoshikimate 5 O 1 carboxyvinyl transferase (rxn02476_c0), EC 2.5.1.19
   Phosphoenolpyruvate + 3-phosphoshikimate → 5-O--1-Carboxyvinyl-3-phosphoshikimate + Phosphate  (cytosol_0)
   Genes: unknown gene

3. 5 O 1 Carboxyvinyl 3 phosphoshikimate phosphate lyase chorismate forming (rxn01255_c0), EC 4.2.3.5
   5-O--1-Carboxyvinyl-3-phosphoshikimate → Phosphate + Chorismate  (cytosol_0)
   Genes: fig|266.10.peg.2205

4. Chorismate pyruvate-lyase (amino-accepting) (rxn00727_c0), EC 4.1.3.27
   L-Glutamine + Chorismate → Pyruvate + L-Glutamate + H+ + Anthranilate  (cytosol_0)
   Genes: (fig|266.10.peg.4350 and fig|266.10.peg.4346) or fig|266.10.peg.5172 or fig|266.10.peg.1895

5. N 5 Phospho D ribosylanthranilate pyrophosphate phosphoribosyl transferase (rxn00791_c0), EC 2.4.2.18
   Anthranilate + PRPP → PPi + H+ + N-5-phosphoribosyl-anthranilate  (cytosol_0)
   Genes: fig|266.10.peg.4345

6. N-(5-Phospho-beta-D-ribosyl)anthranilate ketol-isomerase (rxn02508_c0), EC 5.3.1.24
   N-5-phosphoribosyl-anthranilate ⇌ 1-(2-carboxyphenylamino)-1-deoxyribulose 5-phosphate  (cytosol_0)
   Genes: fig|266.10.peg.3839

7. 1 2 Carboxyphenylamino 1 deoxy D ribulose 5 phosphate carboxy lyasecyclizing (rxn02507_c0), EC 4.1.1.48
   H+ + 1-(2-carboxyphenylamino)-1-deoxyribulose 5-phosphate → H2O + CO2 + Indoleglycerol phosphate  (cytosol_0)
   Genes: fig|266.10.peg.4343

8. 1S 2R 1 C indol 3 ylglycerol 3 phosphate D glyceraldehyde 3 phosphate lyase (rxn01682_c0), EC 4.1.2.8, 4.2.1.20
   Indoleglycerol phosphate ⇌ Glyceraldehyde3-phosphate + indol  (cytosol_0)
   Genes: (fig|266.10.peg.3837 and fig|266.10.peg.3065) or fig|266.10.peg.3819

9. L serine hydro lyase adding indole L tryptophan forming (rxn00474_c0), EC 4.2.1.122, 4.2.1.20
   L-Serine + indol → H2O + L-Tryptophan  (cytosol_0)
   Genes: (fig|266.10.peg.3065 and fig|266.10.peg.3837) or fig|266.10.peg.3819

10. chorismate pyruvate lyase amino accepting anthranilate forming (rxn00726_c0), EC 4.1.3.27
   NH3 + Chorismate → H2O + Pyruvate + H+ + Anthranilate  (cytosol_0)
   Genes: (fig|266.10.peg.4346 and fig|266.10.peg.4350) or fig|266.10.peg.5172 or fig|266.10.peg.1895

11. Shikimate NADP plus 3 oxidoreductase (rxn01740_c0), EC 1.1.1.25, 1.1.1.282
   NADP + Shikimate ⇌ NADPH + H+ + 3-Dehydroshikimate  (cytosol_0)
   Genes: fig|266.10.peg.2577 or fig|266.10.peg.4859

12. L arogenate 2 oxoglutarate aminotransferase (rxn01270_c0), EC 2.6.1.57, 2.6.1.78
   Oxaloacetate + Pretyrosine ⇌ L-Aspartate + Prephenate  (cytosol_0)
   Genes: fig|266.10.peg.4176 or fig|266.10.peg.1831

13. Prephenate:NAD+ oxidoreductase(decarboxylating) (rxn01268_c0), EC 1.3.1.12
   NAD + Prephenate → NADH + CO2 + p-hydroxyphenylpyruvate  (cytosol_0)
   Genes: fig|266.10.peg.1832

14. Prephenate:NADP+ oxidoreductase(decarboxylating) (rxn01269_c0), EC 1.3.1.13
   NADP + Prephenate → NADPH + CO2 + p-hydroxyphenylpyruvate  (cytosol_0)
   Genes: fig|266.10.peg.1832

15. prephenate hydro lyase decarboxylating phenylpyruvate forming (rxn01000_c0), EC 4.2.1.51, 4.2.1.91
   H+ + Prephenate → H2O + CO2 + Phenylpyruvate  (cytosol_0)
   Genes: fig|266.10.peg.1539 or fig|266.10.peg.2865

16. L arogenate hydro lyase decarboxylating L phenylalanine forming (rxn00490_c0), EC 4.2.1.51, 4.2.1.91
   H+ + Pretyrosine → H2O + CO2 + L-Phenylalanine  (cytosol_0)
   Genes: fig|266.10.peg.2865

17. Phosphoenolpyruvate D erythrose 4 phosphate C 1 carboxyvinyltransferase phosphate hydrolysing 2 carboxy 2 oxoethyl forming (rxn01332_c0), EC 2.5.1.54, 4.1.2.15
   H2O + Phosphoenolpyruvate + D-Erythrose4-phosphate → Phosphate + DAHP  (cytosol_0)
   Genes: fig|266.10.peg.4727 and fig|266.10.peg.2005 and unknown gene

18. 2 Dehydro 3 deoxy D arabino heptonate 7 phosphate phosphate lyase cyclyzing (rxn02212_c0), EC 4.2.3.4
   DAHP → Phosphate + 5-Dehydroquinate  (cytosol_0)
   Genes: fig|266.10.peg.3135

19. 3-Dehydroquinate hydro-lyase (rxn02213_c0), EC 4.2.1.10
   5-Dehydroquinate → H2O + 3-Dehydroshikimate  (cytosol_0)
   Genes: fig|266.10.peg.2641

Genes: fig|266.10.peg.3837, fig|266.10.peg.3065, fig|266.10.peg.3819, fig|266.10.peg.3134, fig|266.10.peg.1832, fig|266.10.peg.3135, fig|266.10.peg.4350, fig|266.10.peg.4346, fig|266.10.peg.5172, fig|266.10.peg.1895, fig|266.10.peg.2577, fig|266.10.peg.4859, fig|266.10.peg.1539, fig|266.10.peg.2865, fig|266.10.peg.2205, fig|266.10.peg.4176, fig|266.10.peg.1831, fig|266.10.peg.3839, fig|266.10.peg.4345, fig|266.10.peg.2641, fig|266.10.peg.4727, fig|266.10.peg.2005, fig|266.10.peg.4343